AGORA2 Enterococcus faecium E1576: Pentose phosphate pathway
Organism: Enterococcus faecium E1576
25 reactions and 24 genes.

1. Deoxyribokinase, EC 2.7.1.15
   ATP + 2-deoxy-D-ribose → 2-deoxy-D-ribose 5-phosphate(2-) + ADP + H+  (cytosol)
   Genes: OIA_RS11625

2. 2-Deoxy-D-ribose-5-phosphate acetaldehyde-lyase, EC 4.1.2.4
   2-deoxy-D-ribose 5-phosphate(2-) ⇌ Acetaldehyde + Glyceraldehyde 3-phosphate  (cytosol)
   Genes: OIA_RS09875

3. 2-dehydro-3-deoxy-D-gluconate-6-phosphate, EC 4.1.2.14
   2-Dehydro-3-deoxy-D-gluconate 6-phosphate ⇌ Glyceraldehyde 3-phosphate + Pyruvate  (cytosol)
   Genes: 1138899.3.974_1.peg

4. Transaldolase, EC 2.2.1.2
   Glyceraldehyde 3-phosphate + Sedoheptulose 7-phosphate ⇌ D-Erythrose 4-phosphate + D-Fructose 6-phosphate  (cytosol)
   Genes: 1138899.3.614_41.peg

5. Sedoheptulose 1,7-bisphosphate D-glyceraldehyde-3-phosphate-lyase, EC 4.1.2.13
   Sedoheptulose 1,7-bisphosphate ⇌ Dihydroxyacetone phosphate + D-Erythrose 4-phosphate  (cytosol)
   Genes: OIA_RS16280 or OIA_RS11215

6. Transketolase, EC 2.2.1.1
   D-Erythrose 4-phosphate + D-xylulose 5-phosphate(2-) ⇌ D-Fructose 6-phosphate + Glyceraldehyde 3-phosphate  (cytosol)
   Genes: 1138899.3.1521_42.peg

7. Transketolase, EC 2.2.1.1
   alpha-D-Ribose 5-phosphate + D-xylulose 5-phosphate(2-) ⇌ Glyceraldehyde 3-phosphate + Sedoheptulose 7-phosphate  (cytosol)
   Genes: 1138899.3.1521_42.peg

8. ATPSedoheptulose 7-phosphate 1-phosphotransferase, EC 2.7.1.11
   ATP + Sedoheptulose 7-phosphate → ADP + H+ + Sedoheptulose 1,7-bisphosphate  (cytosol)
   Genes: OIA_RS15300

9. 2-Deoxy-D-Ribose 1-Phosphate 1, 5-Phosphomutase Ec:5.4.2.7
   2-Deoxy-D-ribose 1-phosphate ⇌ 2-deoxy-D-ribose 5-phosphate(2-)  (cytosol)
   Genes: OIA_RS09905

10. beta-D-Glucose-6-phosphateNADP+ 1-oxoreductase, EC 1.1.1.49
   beta-D-glucose 6-phosphate + NADP+ ⇌ 6-phospho-D-glucono-1,5-lactone + H+ + NADPH  (cytosol)
   Genes: 1138899.3.1994_46.peg

11. 6-Phosphogluconolactonase, EC 3.1.1.31
   6-phospho-D-glucono-1,5-lactone + H2O → 6-Phospho-D-gluconate + H+  (cytosol)
   Genes: 1138899.3.1750_32.peg

12. Phosphogluconate Dehydrogenase, EC 1.1.1.351, 1.1.1.44
   6-Phospho-D-gluconate + NADP+ → CO2 + NADPH + D-ribulose 5-phosphate(2-)  (cytosol)
   Genes: 1138899.3.1874_18.peg or 1138899.3.624_18.peg

13. Ribulose 5-Phosphate 3-Epimerase, EC 5.1.3.1
   D-ribulose 5-phosphate(2-) ⇌ D-xylulose 5-phosphate(2-)  (cytosol)
   Genes: OIA_RS16695 or OIA_RS11995

14. D-Xylulose 5-phosphate D-glyceraldehyde-3-phosphate-lyase, EC 4.1.2.22
   phosphate + D-xylulose 5-phosphate(2-) → Acetyl phosphate + Glyceraldehyde 3-phosphate + H2O  (cytosol)
   Genes: OIA_RS07940

15. Ribose-5-Phosphate Isomerase, EC 5.3.1.6
   alpha-D-Ribose 5-phosphate ⇌ D-ribulose 5-phosphate(2-)  (cytosol)
   Genes: 1138899.3.805_39.peg

16. glucose 6-phosphate dehydrogenase
   D-Glucose 6-phosphate + NADP+ → 6-phospho-D-glucono-1,5-lactone + H+ + NADPH  (cytosol)
   Genes: 1138899.3.1994_46.peg

17. gluconokinase, EC 2.7.1.12
   ATP + D-gluconate → 6-Phospho-D-gluconate + ADP + H+  (cytosol)
   Genes: OIA_RS17105

18. beta-D-Glucose:NAD+ 1-oxoreductase, EC 1.1.1.47
   beta D-glucose + NAD+ ⇌ Gluconolactone + H+ + NADH  (cytosol)
   Genes: 1138899.3.455_16.peg or 1138899.3.650_16.peg

19. beta-D-Glucose:NADP+ 1-oxoreductase, EC 1.1.1.47
   beta D-glucose + NADP+ ⇌ Gluconolactone + H+ + NADPH  (cytosol)
   Genes: 1138899.3.455_16.peg or 1138899.3.650_16.peg

20. Phosphopentomutase, EC 5.4.2.-, 5.4.2.2, 5.4.2.7
   alpha-D-Ribose 1-phosphate ⇌ alpha-D-Ribose 5-phosphate  (cytosol)
   Genes: OIA_RS09905

21. Phosphoribosylpyrophosphate Synthetase, EC 2.7.6.1
   ATP + alpha-D-Ribose 5-phosphate ⇌ AMP + H+ + 5-Phospho-alpha-D-ribose 1-diphosphate  (cytosol)
   Genes: OIA_RS16775 or OIA_RS17555

22. Ribokinase, EC 2.7.1.15
   ATP + D-ribose → ADP + H+ + alpha-D-Ribose 5-phosphate  (cytosol)
   Genes: OIA_RS11625

23. D-Ribulokinase, EC 2.7.1.47
   ATP + D-ribulose → ADP + H+ + D-ribulose 5-phosphate(2-)  (cytosol)
   Genes: OIA_RS14640

24. L-ribulokinase (L-ribulose), EC 2.7.1.16
   ATP + L-Ribulose → ADP + H+ + L-Ribulose 5-phosphate  (cytosol)
   Genes: OIA_RS14640

25. Xylulokinase, EC 2.7.1.17
   ATP + D-xylulose → ADP + H+ + D-xylulose 5-phosphate(2-)  (cytosol)
   Genes: OIA_RS17025